Glycerolipid metabolism in Mycobacterium intracellulare ATCC 13950
Subsystem of KBase model GCF_000277125.1, a genome-scale metabolic model of Mycobacterium intracellulare ATCC 13950. It holds 3 reactions and 32 genes.
The model file names no subsystems; reactions are grouped by the subsystem or pathway that their identifiers have in BiGG, VMH, KEGG or MetaCyc, so a group may be only a fragment of its pathway.

reaction | equation | compartment | EC | gene rule | PMID
ATP:glycerol 3-phosphotransferase | ATP + Glycerol ⇌ ADP + H+ + Glycerol-3-phosphate | cytosol | 2.7.1.30 | glpK [OCU_RS26805] | -
Glycerol:NAD+ oxidoreductase | NAD + Glycerol ⇌ NADH + H+ + D-Glyceraldehyde | cytosol | 1.1.1.-, 1.1.1.1, 1.1.1.21 | OCU_RS32200 and OCU_RS37795 and OCU_RS49410 and OCU_RS43175 and OCU_RS35265 and OCU_RS48945 and OCU_RS37995 and OCU_RS33335 and OCU_RS27955 and OCU_RS48915 and OCU_RS34230 | -
D-Glyceraldehyde:NAD+ oxidoreductase | H2O + NAD + D-Glyceraldehyde → NADH + 2 H+ + Glycerate | cytosol | 1.2.1.3 | OCU_RS27990 and OCU_RS39005 and OCU_RS28950 and OCU_RS35160 and OCU_RS41425 and OCU_RS32020 and OCU_RS31420 and exaC [OCU_RS47135] and OCU_RS37545 and OCU_RS32205 and OCU_RS48560 and OCU_RS30795 and OCU_RS31795 and OCU_RS49075 and OCU_RS33235 and OCU_RS29040 and OCU_RS43450 and OCU_RS33460 and OCU_RS32410 and OCU_RS49350 | -

Genes: glpK, OCU_RS32200, OCU_RS37795, OCU_RS49410, OCU_RS43175, OCU_RS35265, OCU_RS48945, OCU_RS37995, OCU_RS33335, OCU_RS27955, OCU_RS48915, OCU_RS34230, OCU_RS27990, OCU_RS39005, OCU_RS28950, OCU_RS35160, OCU_RS41425, OCU_RS32020, OCU_RS31420, exaC, OCU_RS37545, OCU_RS32205, OCU_RS48560, OCU_RS30795, OCU_RS31795, OCU_RS49075, OCU_RS33235, OCU_RS29040, OCU_RS43450, OCU_RS33460, OCU_RS32410, OCU_RS49350